1074049.0 (lanl/friendlyNets): Pyrimidine metabolism
Organism: Candidatus Burkholderia crenata
30 reactions and 21 genes.
The model file names no subsystems; reactions are grouped by the subsystem or pathway that their identifiers have in BiGG, VMH, KEGG or MetaCyc, so a group may be only a fragment of its pathway.

1. ATP:CMP phosphotransferase, EC 2.7.4.14, 2.7.4.25
   CMP + ATP + H+ <-> CDP + ADP  (cytosol)
   Genes: WP_050381188.1

2. 2'-Deoxycytidine diphosphate:oxidized-thioredoxin 2'-oxidoreductase, EC 1.17.4.1
   CDP + trdrd -> H2O + dCDP + trdox  (cytosol)
   Genes: WP_050382488.1 or WP_050380814.1

3. ATP:dCDP phosphotransferase, EC 2.7.4.6
   dCDP + ATP <-> dCTP + ADP  (cytosol)
   Genes: WP_050381956.1

4. dCTP aminohydrolase, EC 3.5.4.13
   H2O + H+ + dCTP -> NH3 + dUTP  (cytosol)
   Genes: WP_050381086.1

5. ATP:dUDP phosphotransferase, EC 2.7.4.6
   dUDP + ATP <-> dUTP + ADP  (cytosol)
   Genes: WP_050381956.1

6. dUTP nucleotidohydrolase, EC 3.6.1.19, 3.6.1.23
   H2O + dUTP -> PPi + 2 H+ + dUMP  (cytosol)
   Genes: WP_050382400.1

7. ATP:dUMP phosphotransferase, EC 2.7.4.4, 2.7.4.9
   dUMP + ATP + H+ <-> ADP + dUDP  (cytosol)
   Genes: WP_050381411.1

8. 2'-Deoxyuridine 5'-monophosphate phosphohydrolase, EC 3.1.3.5
   H2O + dUMP -> Deoxyuridine + Phosphate  (cytosol)
   Genes: WP_050381266.1 or WP_050382101.1 or WP_050381266.1

9. 5,10-Methylenetetrahydrofolate:dUMP C-methyltransferase, EC 2.1.1.45
   5-10-Methylenetetrahydrofolate + dUMP -> dTMP + Dihydrofolate  (cytosol)
   Genes: WP_050381962.1

10. Thymidylate 5'-phosphohydrolase, EC 3.1.3.35, 3.1.3.5
   dTMP + H2O -> Thymidine + Phosphate  (cytosol)
   Genes: WP_050382101.1 or WP_050381266.1

11. ATP:dTMP phosphotransferase, EC 2.7.4.12, 2.7.4.13, 2.7.4.9
   ATP + H+ + dTMP <-> ADP + dTDP  (cytosol)
   Genes: WP_050381411.1

12. ATP:dTDP phosphotransferase, EC 2.7.4.6
   ATP + dTDP <-> ADP + TTP  (cytosol)
   Genes: WP_050381956.1

13. ATP:dCMP phosphotransferase, EC 2.7.4.14, 2.7.4.25
   dCMP + ATP + H+ <-> ADP + dCDP  (cytosol)
   Genes: WP_050381188.1

14. NADPH:oxidized-thioredoxin oxidoreductase, EC 1.6.4.5, 1.8.1.9
   NADPH + H+ + trdox <-> NADP + trdrd  (cytosol)
   Genes: WP_050380424.1 or WP_050381641.1

15. 2'-Deoxyuridine 5'-diphosphate:oxidized-thioredoxin 2'-oxidoreductase, EC 1.17.4.1
   UDP + trdrd -> H2O + dUDP + trdox  (cytosol)
   Genes: WP_050382488.1 or WP_050380814.1

16. ATP:CDP phosphotransferase, EC 2.7.4.6
   ATP + CDP <-> ADP + CTP  (cytosol)
   Genes: WP_050381956.1

17. CTP aminohydrolase, EC 3.5.4.13
   H2O + CTP + H+ -> NH3 + UTP  (cytosol)
   Genes: WP_050381086.1

18. UTP:L-glutamine amido-ligase (ADP-forming), EC 6.3.4.2
   H2O + ATP + L-Glutamine + UTP -> ADP + Phosphate + L-Glutamate + CTP + 2 H+  (cytosol)
   Genes: WP_050381746.1

19. UTP:ammonia ligase(ADP-forming), EC 6.3.4.2
   ATP + NH3 + UTP -> ADP + Phosphate + CTP + 2 H+  (cytosol)
   Genes: WP_050381746.1

20. ATP:UDP phosphotransferase, EC 2.7.4.6
   ATP + UDP <-> ADP + UTP  (cytosol)
   Genes: WP_050381956.1

21. ATP:2'-deoxy-5-hydroxymethylcytidine-5'-diphosphate phosphotransferase, EC 2.7.4.6
   2'-Deoxy-5-hydroxymethylcytidine-5'-diphosphate + ATP -> 2'-Deoxy-5-hydroxymethylcytidine-5'-triphosphate + ADP  (cytosol)
   Genes: WP_050381956.1

22. 2'-Deoxycytidine 5'-monophosphate phosphohydrolase, EC 3.1.3.-, 3.1.3.5
   H2O + dCMP -> Deoxycytidine + Phosphate  (cytosol)
   Genes: WP_050381266.1 or WP_050382101.1

23. Orotidine-5'-phosphate:diphosphate phospho-alpha-D-ribosyl-transferase, EC 2.4.2.10
   PRPP + Orotate -> PPi + H+ + Orotidylic acid  (cytosol)
   Genes: WP_050381379.1

24. orotidine-5'-phosphate carboxy-lyase (UMP-forming), EC 4.1.1.23
   Orotidylic acid + H+ -> UMP + CO2  (cytosol)
   Genes: WP_050382085.1

25. Uridine 5'-monophosphate phosphohydrolase, EC 3.1.3.5
   H2O + UMP -> Uridine + Phosphate  (cytosol)
   Genes: WP_050381266.1 or WP_050382101.1

26. ATP:UMP phosphotransferase, EC 2.7.4.14, 2.7.4.22, 2.7.4.4
   ATP + H+ + UMP <-> ADP + UDP  (cytosol)
   Genes: WP_050380701.1

27. (S)-Dihydroorotate amidohydrolase, EC 3.5.2.3
   H2O + S-Dihydroorotate <-> N-Carbamoyl-L-aspartate + H+  (cytosol)
   Genes: WP_082191888.1 or WP_050382768.1

28. Cytidine-5'-monophosphate phosphohydrolase, EC 3.1.3.5, 3.1.3.91
   H2O + CMP -> Cytidine + Phosphate  (cytosol)
   Genes: WP_050382101.1 or WP_050381266.1

29. hydrogen-carbonate:L-glutamine amido-ligase (ADP-forming, carbamate-phosphorylating), EC 6.3.5.5
   H2O + 2 ATP + L-Glutamine + H2CO3 -> 2 ADP + Phosphate + L-Glutamate + 2 H+ + Carbamoylphosphate  (cytosol)
   Genes: WP_050382129.1 and WP_050382130.1

30. Carbamoyl-phosphate:L-aspartate carbamoyltransferase, EC 2.1.3.2
   L-Aspartate + Carbamoylphosphate -> Phosphate + H+ + N-Carbamoyl-L-aspartate  (cytosol)
   Genes: WP_082191847.1